AGORA2 Streptococcus pneumoniae 2080076: Fructose and mannose metabolism
Organism: Streptococcus pneumoniae 2080076
7 reactions and 7 genes.

1. D-Fructose 1-Phosphate D-Glyceraldehyde-3-Phosphate-Lyase (FBA2), EC 4.1.2.13
   D-Fructose 1-phosphate <-> Dihydroxyacetone phosphate + D-Glyceraldehyde  (cytosol)
   Genes: AMCSP16_RS05860
   Rhea 30854; KEGG R02568; MetaNetX MNXR99460

2. L-fuculose 1-phosphate aldolase (FCLPA), EC 4.1.2.17
   L-Fuculose 1-phosphate <-> Dihydroxyacetone phosphate + (S)-lactaldehyde  (cytosol)
   Genes: AMCSP16_RS13060
   MetaNetX MNXR82812

3. L-fucose isomerase (FCI), EC 5.3.1.25
   L-fucose <-> L-fuculose  (cytosol)
   Genes: AMCSP16_RS13020
   MetaNetX MNXR2192

4. L-fuculokinase (FCLK), EC 2.7.1.51
   ATP + L-fuculose -> ADP + L-Fuculose 1-phosphate + H+  (cytosol)
   Genes: AMCSP16_RS13065
   MetaNetX MNXR2193

5. Hexokinase (D-Fructose:ATP) (HEX7), EC 2.7.1.1, 2.7.1.4
   ATP + D-Fructose -> ADP + D-Fructose 6-phosphate + H+  (cytosol)
   Genes: AMCSP16_RS10810
   KEGG R00867; MetaNetX MNXR100614

6. Mannose-6-Phosphate Isomerase (MAN6PI), EC 5.3.1.8
   D-Mannose 6-phosphate <-> D-Fructose 6-phosphate  (cytosol)
   Genes: AMCSP16_RS06385
   KEGG R01819; MetaNetX MNXR101382

7. Alpha-galactosidase (EC 3.2.1.22) (MANA4)
   H2O + mannotriose (beta-1,4) <-> D-Galactose + Melibiose  (cytosol)
   Genes: AMCSP16_RS11570
   MetaNetX MNXR79744

Genes: AMCSP16_RS05860, AMCSP16_RS13020, AMCSP16_RS13065, AMCSP16_RS13060, AMCSP16_RS10810, AMCSP16_RS06385, AMCSP16_RS11570